Path2Models BMID000000141207: Polyketide sugar unit biosynthesis
Organism: Prochlorococcus marinus subsp. pastoris (strain CCMP1986 / MED4)
2 reactions and 3 genes.
The model assigns no subsystems; reactions are grouped by the KEGG pathway of their KEGG reaction, so a group may be only a fragment of its pathway. Arrows are two-way because the pipeline did not curate directions.

1. dTDP-6-deoxy-L-talose:NADP+ 4-oxidoreductase, EC 1.1.1.133, 1.1.1.134
   H(+) + dTDP-4-dehydro-6-deoxy-L-mannose(2-) + NADPH <=> NADP(+) + dTDP-6-deoxy-beta-L-mannose  (intracellular)
   Genes: PMM1233

2. dTDPglucose 4,6-hydro-lyase, EC 4.2.1.46
   H2O + dTDP-4-dehydro-6-deoxy-alpha-D-glucose <=> dTDP-alpha-D-glucose  (intracellular)
   Genes: PMM1257 or PMM1260

Genes: PMM1233, PMM1257, PMM1260